D-Glutamine and D-glutamate metabolism in Aliivibrio salmonicida (strain LFI1238)
Subsystem of Path2Models BMID000000141754, a genome-scale metabolic model of Aliivibrio salmonicida (strain LFI1238). It holds 7 reactions and 8 genes.
The model assigns no subsystems; reactions are grouped by the KEGG pathway of their KEGG reaction, so a group may be only a fragment of its pathway. Arrows are two-way because the pipeline did not curate directions.

reaction | equation | compartment | EC | gene rule | PMID
L-Glutamine amidohydrolase | H2O + L-glutamine zwitterion <=> NH4(+) + L-glutamate | intracellular | 1.4.1.13, 1.4.7.1, 3.5.1.2, 3.5.1.38, 4.3.3.6, 6.3.5.4, 6.3.5.5 | VSAL_I0536 or VSAL_I2940 | -
glutamate racemase | L-glutamate <=> D-glutamate | intracellular | 5.1.1.3 | VSAL_I2884 | -
UDP-N-acetylmuramoyl-L-alanine:D-glutamate ligase(ADP-forming) | H(+) + ADP + phosphate + UDP-N-acetylmuramoyl-L-alanyl-D-glutamate(4-) <=> UDP-N-acetylmuramoyl-L-alaninate(3-) + ATP + D-glutamate | intracellular | 6.3.2.9 | VSAL_I2646 | -
D-Glutamine amidohydrolase | NH4(+) + D-glutamate <=> D-glutamine + H2O | intracellular | 3.5.1.2, 3.5.1.35, 3.5.1.38 | VSAL_I0536 | -
UDP-N-acetylmuramate:L-alanine ligase (ADP-forming) | H(+) + UDP-N-acetylmuramoyl-L-alaninate(3-) + ADP + phosphate <=> ATP + L-alanine zwitterion + UDP-N-acetyl-alpha-D-muramate | intracellular | 6.3.2.8 | VSAL_I2643 | -
L-glutamate:NAD+ oxidoreductase (deaminating) | H2O + NAD(+) + L-glutamate <=> H(+) + NADH(2-) + NH4(+) + 2-oxoglutarate | intracellular | 1.4.1.2, 1.4.1.3, 1.4.1.4 | VSAL_I2562 or VSAL_I2563 or VSAL_II0789 | -
L-Glutamate:NADP+ oxidoreductase (deaminating) | H2O + NADP(+) + L-glutamate <=> H(+) + NH4(+) + 2-oxoglutarate + NADPH | intracellular | 1.4.1.13, 1.4.1.2, 1.4.1.3, 1.4.1.4 | VSAL_I2562 or VSAL_I2563 or VSAL_II0789 | -